One subsystem of 2378.0 (lanl/friendlyNets), a genome-scale metabolic model of Sporomusa ovata: 3 reactions and 16 genes.
The model file names no subsystems; reactions are grouped by the subsystem or pathway that their identifiers have in BiGG, VMH, KEGG or MetaCyc, so a group may be only a fragment of its pathway.

1. acetaldehyde:NAD+ oxidoreductase (CoA-acetylating), EC 1.2.1.10
   Acetaldehyde + NAD + CoA ⇌ NADH + Acetyl-CoA + H+  (cytosol)
   Genes: WP_021166993.1 or WP_021168998.1 or WP_021168999.1 or WP_021166680.1

2. 4-hydroxy-2-oxopentanoate pyruvate-lyase (acetaldehyde-forming), EC 4.1.3.39
   Pyruvate + Acetaldehyde ⇌ 4-Hydroxy-2-oxovalerate  (cytosol)
   Genes: WP_021168916.1

3. L-Phenylalanine:2-oxoglutarate aminotransferase, EC 2.6.1.1, 2.6.1.5, 2.6.1.57
   2-Oxoglutarate + L-Phenylalanine ⇌ L-Glutamate + Phenylpyruvate  (cytosol)
   Genes: WP_021171383.1 or WP_021170924.1 or WP_021170199.1 or WP_021168429.1 or WP_021170924.1 or WP_021169802.1 or WP_021166501.1 or WP_021167971.1 or WP_021169501.1 or WP_021167954.1 or WP_021169431.1 or WP_021170504.1 or WP_021170199.1

Subsystem: Phenylalanine metabolism